One subsystem of filtered-Reactions.tbl (DriesClose/Validation-PaRMMoSaHN), a genome-scale metabolic model of an organism or community that the file does not name: 15 reactions and 6 genes.

1. L-Leucine:2-oxoglutarate aminotransferase, EC 2.6.1.42
   2-Oxoglutarate + L-Leucine <-> L-Glutamate + 4MOP  (cytosol)
   Genes: BPNJPA_04765

2. L-Valine:2-oxoglutarate aminotransferase, EC 2.6.1.42
   2-Oxoglutarate + L-Valine <-> L-Glutamate + 3-Methyl-2-oxobutanoate  (cytosol)
   Genes: BPNJPA_04765

3. L-Isoleucine:2-oxoglutarate aminotransferase, EC 2.6.1.42
   2-Oxoglutarate + L-Isoleucine <-> L-Glutamate + 3MOP  (cytosol)
   Genes: BPNJPA_04765

4. 2,3-Dihydroxy-3-methylbutanoate hydro-lyase, EC 4.2.1.9
   2,3-Dihydroxy-isovalerate -> H2O + 3-Methyl-2-oxobutanoate  (cytosol)
   Genes: BPNJPA_06200 or BPNJPA_09130

5. (R)-2,3-Dihydroxy-3-methylbutanoate hydro-lyase, EC 4.2.1.9
   (2R)-2,3-dihydroxy-3-methylbutanoate -> H2O + 3-Methyl-2-oxobutanoate  (cytosol)
   Genes: BPNJPA_06200 or BPNJPA_09130

6. pyruvate:pyruvate acetaldehydetransferase (decarboxylating), EC 2.2.1.6, 4.1.3.18
   2 Pyruvate + H+ -> CO2 + ALCTT  (cytosol)
   Genes: BPNJPA_04755 or BPNJPA_09125

7. 2-Acetolactate pyruvate-lyase (carboxylating), EC 2.2.1.6, 4.1.3.18
   ALCTT + TPP <-> Pyruvate + 2-Hydroxyethyl-ThPP  (cytosol)
   Genes: BPNJPA_04755 or BPNJPA_09125

8. pyruvate:thiamin diphosphate acetaldehydetransferase (decarboxylating), EC 2.2.1.6, 4.1.3.18
   Pyruvate + H+ + TPP -> CO2 + 2-Hydroxyethyl-ThPP  (cytosol)
   Genes: BPNJPA_04755 or BPNJPA_09125

9. (S)-2-Aceto-2-hydroxybutanoate pyruvate-lyase (carboxylating), EC 2.2.1.6, 4.1.3.18
   2-Hydroxyethyl-ThPP + 2-Oxobutyrate <-> TPP + 2-Aceto-2-hydroxybutanoate  (cytosol)
   Genes: BPNJPA_04755 or BPNJPA_09125

10. (S)-2-Acetolactate pyruvate-lyase (carboxylating), EC 2.2.1.6, 4.1.3.18
   TPP + (2S)-2-hydroxy-2-methyl-3-oxobutanoate <-> Pyruvate + 2-Hydroxyethyl-ThPP  (cytosol)
   Genes: BPNJPA_04755 or BPNJPA_09125

11. pyruvate:2-oxobutanoate acetaldehydetransferase (decarboxylating), EC 2.2.1.6, 4.1.3.18
   Pyruvate + H+ + 2-Oxobutyrate -> CO2 + 2-Aceto-2-hydroxybutanoate  (cytosol)
   Genes: BPNJPA_04755 or BPNJPA_09125

12. ketol-acid reductoisomerase (2-Acetolactate), EC 1.1.1.86, 1.1.1.89
   H+ + NADPH + 2-Aceto-2-hydroxybutanoate <-> NADP + 2,3-Dihydroxy-3-methylvalerate  (cytosol)
   Genes: BPNJPA_06410

13. (R)-2,3-Dihydroxy-3-methylpentanoate hydro-lyase, EC 4.2.1.9
   2,3-Dihydroxy-3-methylvalerate -> H2O + 3MOP  (cytosol)
   Genes: BPNJPA_06200 or BPNJPA_09130

14. dihydroxy-acid dehydratase (2,3-dihydroxy-3-methylpentanoate), EC 4.2.1.9
   2,3-Dihydroxy-3-methylvalerate -> H2O + (R)-2-Oxo-3-methylpentanoate  (cytosol)
   Genes: BPNJPA_06200 or BPNJPA_09130

15. pyruvate:pyruvate acetaldehydetransferase (decarboxylating), EC 2.2.1.6, 4.1.3.18
   2 Pyruvate + H+ -> CO2 + (2S)-2-hydroxy-2-methyl-3-oxobutanoate  (cytosol)
   Genes: BPNJPA_04755 or BPNJPA_09125

Subsystem: L-isoleucine biosynthesis IV